One subsystem of ecoli_k12_genome (kshitijtandon/fisabio-gapseq-workshop), a genome-scale metabolic model of an organism or community that the file does not name: 12 reactions and 6 genes.

1. thymidine:phosphate deoxy-alpha-D-ribosyltransferase, EC 2.4.2.2, 2.4.2.4
   Phosphate + Thymidine ⇌ Thymine + deoxyribose-1-phosphate  (cytosol)
   Genes: NP_418799.1

2. Deoxyguanosine:orthophosphate ribosyltransferase, EC 2.4.2.1
   Phosphate + Deoxyguanosine ⇌ Guanine + deoxyribose-1-phosphate  (cytosol)
   Genes: NP_416902.1 or NP_417084.1 or NP_418799.1 or NP_418801.1

3. deoxyuridine:orthophosphate 2-deoxy-D-ribosyltransferase, EC 2.4.2.1
   Phosphate + Deoxyuridine ⇌ Uracil + deoxyribose-1-phosphate  (cytosol)
   Genes: NP_416902.1 or NP_417084.1 or NP_418799.1 or NP_418801.1

4. Uridine:phosphate alpha-D-ribosyltransferase, EC 2.4.2.3, 2.4.2.2
   Phosphate + Uridine ⇌ Uracil + Ribose 1-phosphate  (cytosol)
   Genes: NP_418275.1 or NP_418799.1

5. Cytidine:orthophosphate alpha-D-ribosyltransferase, EC 2.4.2.3, 2.4.2.2
   Phosphate + Cytidine ⇌ Cytosine + Ribose 1-phosphate  (cytosol)
   Genes: NP_418275.1

6. Deoxyinosine:orthophosphate ribosyltransferase, EC 2.4.2.1
   Phosphate + Deoxyinosine ⇌ HYXN + deoxyribose-1-phosphate  (cytosol)
   Genes: NP_416902.1 or NP_417084.1 or NP_418799.1 or NP_418801.1

7. 5-fluorodeoxyuridine:phosphate deoxy-alpha-D-ribosyltransferase, EC 2.4.2.2, 2.4.2.4
   deoxyribose-1-phosphate + 5-FU ⇌ Phosphate + Floxuridine  (cytosol)
   Genes: NP_418799.1

8. Cytidine aminohydrolase, EC 3.5.4.5, 3.5.4.14
   H2O + H+ + Cytidine → NH3 + Uridine  (cytosol)
   Genes: NP_416648.1

9. Pyrimidine-nucleoside:orthophosphate alpha-D-ribosyltransferase, EC 2.4.2.3, 2.4.2.2
   Phosphate + N-D-Ribosylpyrimidine → H+ + Ribose 1-phosphate + Pyrimidine  (cytosol)
   Genes: NP_418275.1

10. Deoxycytidine aminohydrolase, EC 3.5.4.5, 3.5.4.14
   H2O + H+ + Deoxycytidine → NH3 + Deoxyuridine  (cytosol)
   Genes: NP_416648.1

11. 5'-deoxy-5-fluorocytidine aminohydrolase, EC 3.5.4.5, 3.5.4.14
   H2O + H+ + 5'-Deoxy-5-fluorocytidine → NH3 + Doxifluridine  (cytosol)
   Genes: NP_416648.1

12. 5'-deoxy-5-fluorouridine:phosphate deoxy-alpha-D-ribosyltransferase, EC 2.4.2.2, 2.4.2.4
   Phosphate + Doxifluridine ⇌ 5-FU + 5-Deoxyribose-1-phosphate  (cytosol)
   Genes: NP_418799.1

Subsystem: pyrimidine deoxyribonucleosides degradation